Pathway: Metabolic pathways - Shigella flexneri Shi06HN006 (serotype Yv) (part 6 of 10)
KEGG pathway sfs01100
Organism: Shigella flexneri Shi06HN006 (serotype Yv) (Prokaryotes > Bacteria > Enterobacteria > Shigella)
The steps and any description are KEGG's general ones. This genome's genes are matched to them by orthology.

[GDP-L-Fuc biosynthesis, GDP-Man => GDP-L-Fuc (module M01016, complete in this genome)]
Step 2: GDP-4-dehydro-6-deoxy-D-mannose <=> GDP-L-fucose. GDP-L-fucose + NADP+ <=> GDP-4-dehydro-6-deoxy-D-mannose + NADPH + H+ (R05692, EC 1.1.1.271). Catalysed by GDP-L-fucose synthase: SFyv_3074.

[UDP-ManNAcA biosynthesis, UDP-GlcNAc => UDP-ManNAcA (module M01014, complete in this genome)]
Step 1: UDP-N-acetyl-alpha-D-glucosamine <=> UDP-N-acetyl-D-mannosamine (R00420, EC 5.1.3.14). Catalysed by UDP-N-acetylglucosamine 2-epimerase (non-hydrolysing): SFyv_5577.
Step 2: UDP-N-acetyl-D-mannosamine <=> UDP-N-acetyl-D-mannosaminouronate. UDP-N-acetyl-D-mannosamine + 2 NAD+ + H2O <=> UDP-N-acetyl-D-mannosaminouronate + 2 NADH + 2 H+ (R03317, EC 1.1.1.336). Catalysed by UDP-N-acetyl-D-mannosaminuronic acid dehydrogenase: SFyv_5578.

[Reductive pentose phosphate cycle (Calvin cycle) (module M00165, partly present)]
Step 1: CO2 + D-Ribulose 1,5-bisphosphate <=> 3-Phospho-D-glycerate. Reaction R00024. No gene is listed for this step.
Step 2: 3-Phospho-D-glycerate <=> 3-Phospho-D-glyceroyl phosphate. Reaction R01512 (SFyv_4221), as in step 7 of module M00001.
Step 3: 3-Phospho-D-glyceroyl phosphate <=> D-Glyceraldehyde 3-phosphate. Reaction R01061 (SFyv_2119, SFyv_2628), as in step 6 of module M00001.
Step 4: D-Glyceraldehyde 3-phosphate <=> Glycerone phosphate. Reaction R01015 (SFyv_5780), as in step 5 of module M00001.
Step 5: D-Glyceraldehyde 3-phosphate + Glycerone phosphate <=> D-Fructose 1,6-bisphosphate. Reaction R01068 (SFyv_4218, SFyv_3121), as in step 4 of module M00001.
Step 6: D-Fructose 1,6-bisphosphate <=> D-Fructose 6-phosphate. Reaction R00762 (SFyv_4232, SFyv_5787, SFyv_6185), as in step 8 of module M00003.
Step 7: D-Fructose 6-phosphate + D-Glyceraldehyde 3-phosphate <=> D-Erythrose 4-phosphate + D-Xylulose 5-phosphate. Reaction R01067 (SFyv_3641, SFyv_4241), as in step 8 of module M00004.
Step 8: D-Erythrose 4-phosphate + Glycerone phosphate <=> Sedoheptulose 1,7-bisphosphate. Sedoheptulose 1,7-bisphosphate <=> Glycerone phosphate + D-Erythrose 4-phosphate (R01829, EC 4.1.2.13). Catalysed by fructose-bisphosphate aldolase, class II: SFyv_4218; fructose-bisphosphate aldolase, class I: SFyv_3121.
Step 9: From the product of step 7: D-Erythrose 4-phosphate + D-Fructose 6-phosphate <=> Sedoheptulose 7-phosphate + D-Glyceraldehyde 3-phosphate. Reaction R08575 (SFyv_0011, SFyv_3640), as in step 7 of module M00004.
Step 10: From the product of step 8: Sedoheptulose 1,7-bisphosphate <=> Sedoheptulose 7-phosphate. Reaction R01845. No gene is listed for this step.
Step 11: Sedoheptulose 7-phosphate + D-Glyceraldehyde 3-phosphate <=> D-Ribose 5-phosphate + D-Xylulose 5-phosphate. Reaction R01641 (SFyv_3641, SFyv_4241), as in step 6 of module M00004.
Step 12: D-Ribose 5-phosphate <=> D-Ribulose 5-phosphate. Reaction R01056 (SFyv_4206), as in step 5 of module M00004.
Step 13: From the product of step 11: D-Xylulose 5-phosphate <=> D-Ribulose 5-phosphate. Reaction R01529 (SFyv_4912), as in step 4 of module M00004.
Step 14: D-Ribulose 5-phosphate <=> D-Ribulose 1,5-bisphosphate. ATP + D-Ribulose 5-phosphate <=> ADP + D-Ribulose 1,5-bisphosphate (R01523, EC 2.7.1.19). Catalysed by phosphoribulokinase: SFyv_4870.

[Reductive citrate cycle (Arnon-Buchanan cycle) (module M00173, partly present)]
Step 1: Acetyl-CoA <=> Pyruvate. Reaction R01196 (SFyv_2668), as in the alternative to steps 1-3 of module M00307. Alternatively: Reaction R10866 (SFyv_2668), as in the alternative to steps 1-3 of module M00307.
Step 2: Pyruvate <=> Phosphoenolpyruvate. ATP + Pyruvate + H2O <=> AMP + Phosphoenolpyruvate + Orthophosphate (R00199, EC 2.7.9.2). Catalysed by pyruvate, water dikinase: SFyv_2241.
Step 3: Phosphoenolpyruvate <=> Oxaloacetate. Orthophosphate + Oxaloacetate <=> H2O + Phosphoenolpyruvate + CO2 (R00345, EC 4.1.1.31). Catalysed by phosphoenolpyruvate carboxylase: SFyv_5838.
Step 4: Oxaloacetate <=> (S)-Malate. Reaction R00342 (SFyv_4749), as in step 10 of module M00009.
Step 5: (S)-Malate <=> Fumarate. Reaction R01082 (SFyv_2494, SFyv_2390, SFyv_5951, SFyv_2389, SFyv_4231), as in step 9 of module M00009.
Step 6: Fumarate <=> Succinate. Reaction R02164 (SFyv_0809, SFyv_0807, SFyv_0812, SFyv_0810, SFyv_6258, SFyv_6257, SFyv_6256, SFyv_6255), as in step 8 of module M00009.
Step 7: Succinate <=> Succinyl-CoA. Reaction R00405 (SFyv_0797, SFyv_0799), as in step 7 of module M00009.
Step 8: Succinyl-CoA <=> 2-Oxoglutarate. Reaction R01197. No gene is listed for this step.
Step 9: 2-Oxoglutarate <=> Isocitrate. Reaction R00267 (SFyv_1720), as in step 3 of module M00009.
Step 10: Isocitrate <=> cis-Aconitate. Reaction R01900 (SFyv_1254, SFyv_1894, SFyv_0154), as in step 2 of module M00009.
Step 11: cis-Aconitate <=> Citrate. Reaction R01325 (SFyv_1254, SFyv_1894, SFyv_0154), as in step 2 of module M00009.
Step 12: Citrate <=> (3S)-Citryl-CoA. Reaction R01322. No gene is listed for this step.
Step 13: (3S)-Citryl-CoA <=> Oxaloacetate + Acetyl-CoA. Reaction R00354. No gene is listed for this step.

[Cobalamin biosynthesis, cobyrinate a,c-diamide => cobalamin (module M00122, partly present)]
Step 1: Cob(II)yrinate a,c diamide <=> Adenosyl cobyrinate a,c diamide. 2 ATP + 2 Cob(II)yrinate a,c diamide + [Reduced NADPH---hemoprotein reductase] <=> 2 Triphosphate + 2 Adenosyl cobyrinate a,c diamide + [Oxidized NADPH---hemoprotein reductase] (R12184, EC 2.5.1.17). Catalysed by cob(I)alamin adenosyltransferase: SFyv_1884.
Step 2: Adenosyl cobyrinate a,c diamide <=> Adenosyl cobyrinate hexaamide. Reaction R05225. No gene is listed for this step.
Step 3: Adenosyl cobyrinate hexaamide <=> Adenosyl cobinamide. Reaction R07302. No gene is listed for this step.
Step 4: Adenosyl cobinamide <=> Adenosyl cobinamide phosphate. Adenosyl cobinamide + ATP <=> Adenosyl cobinamide phosphate + ADP (R05221, EC 2.7.1.156). Catalysed by adenosylcobinamide kinase / adenosylcobinamide-phosphate guanylyltransferase: SFyv_3013. Alternatively: Adenosyl cobinamide + GTP <=> Adenosyl cobinamide phosphate + GDP (R06558, EC 2.7.1.156). Catalysed by adenosylcobinamide kinase / adenosylcobinamide-phosphate guanylyltransferase: SFyv_3013.
Step 5: Adenosyl cobinamide phosphate <=> Adenosine-GDP-cobinamide. Adenosyl cobinamide phosphate + GTP <=> Adenosine-GDP-cobinamide + Diphosphate (R05222, EC 2.7.7.62). Catalysed by adenosylcobinamide kinase / adenosylcobinamide-phosphate guanylyltransferase: SFyv_3013.
Step 6: New starting compound: Dimethylbenzimidazole <=> N1-(5-Phospho-alpha-D-ribosyl)-5,6-dimethylbenzimidazole. Nicotinate D-ribonucleotide + Dimethylbenzimidazole <=> Nicotinate + N1-(5-Phospho-alpha-D-ribosyl)-5,6-dimethylbenzimidazole + H+ (R04148, EC 2.4.2.21). Catalysed by nicotinate-nucleotide--dimethylbenzimidazole phosphoribosyltransferase: SFyv_3011.
Step 7: N1-(5-Phospho-alpha-D-ribosyl)-5,6-dimethylbenzimidazole <=> alpha-Ribazole. N1-(5-Phospho-alpha-D-ribosyl)-5,6-dimethylbenzimidazole + H2O <=> alpha-Ribazole + Orthophosphate (R04594, EC 3.1.3.73). Catalysed by alpha-ribazole phosphatase: SFyv_0913.
Step 8: Adenosine-GDP-cobinamide + alpha-Ribazole <=> Cobamide coenzyme. Cobamide coenzyme + GMP <=> Adenosine-GDP-cobinamide + alpha-Ribazole (R05223, EC 2.7.8.26). Catalysed by adenosylcobinamide-GDP ribazoletransferase: SFyv_3012.

[Methylcitrate cycle (module M00982, partly present)]
Step 1: Oxaloacetate + Propanoyl-CoA <=> 2-Methylcitrate. Reaction R00931. No gene is listed for this step.
Step 2: 2-Methylcitrate <=> 2-Methyl-trans-aconitate. Reaction R11263. No gene is listed for this step.
Step 3: 2-Methyl-trans-aconitate <=> (Z)-But-2-ene-1,2,3-tricarboxylate. Reaction R11264. No gene is listed for this step.
Step 4: (Z)-But-2-ene-1,2,3-tricarboxylate <=> (2S,3R)-3-Hydroxybutane-1,2,3-tricarboxylate. (2S,3R)-3-Hydroxybutane-1,2,3-tricarboxylate <=> (Z)-But-2-ene-1,2,3-tricarboxylate + H2O (R04425, EC 4.2.1.99). Catalysed by aconitate hydratase 2 / 2-methylisocitrate dehydratase: SFyv_0154; aconitate hydratase A / 2-methylisocitrate dehydratase: SFyv_1894.
Step 5: (2S,3R)-3-Hydroxybutane-1,2,3-tricarboxylate <=> Succinate. (2S,3R)-3-Hydroxybutane-1,2,3-tricarboxylate <=> Pyruvate + Succinate (R00409, EC 4.1.3.30). Catalysed by isocitrate/methylisocitrate lyase: SFyv_5919.
Step 6: Succinate <=> Fumarate. Reaction R02164 (SFyv_0809, SFyv_0807, SFyv_0812, SFyv_0810, SFyv_6258, SFyv_6257, SFyv_6256, SFyv_6255), as in step 8 of module M00009.
Step 7: Fumarate <=> (S)-Malate. Reaction R01082 (SFyv_2494, SFyv_2390, SFyv_5951, SFyv_2389, SFyv_4231), as in step 9 of module M00009.
Step 8: (S)-Malate <=> Oxaloacetate. Reaction R00342 (SFyv_4749), as in step 10 of module M00009. Alternatively: Reaction R00361 (SFyv_3331), as in step 10 of module M00009.

[C1-unit interconversion, prokaryotes (module M00140, partly present)]
Step 1: Tetrahydrofolate <=> 5,10-Methylenetetrahydrofolate. 5,10-Methylenetetrahydrofolate + Glycine + H2O <=> Tetrahydrofolate + L-Serine (R00945, EC 2.1.2.1). Catalysed by glycine hydroxymethyltransferase: SFyv_3766.
Step 2: 5,10-Methylenetetrahydrofolate <=> 5,10-Methenyltetrahydrofolate. 5,10-Methylenetetrahydrofolate + NADP+ <=> 5,10-Methenyltetrahydrofolate + NADPH (R01220, EC 1.5.1.5). Catalysed by methylenetetrahydrofolate dehydrogenase (NADP+) / methenyltetrahydrofolate cyclohydrolase: SFyv_0622.
Step 3: 5,10-Methenyltetrahydrofolate <=> 10-Formyltetrahydrofolate. 5,10-Methenyltetrahydrofolate + H2O <=> 10-Formyltetrahydrofolate + H+ (R01655, EC 3.5.4.9). Catalysed by methylenetetrahydrofolate dehydrogenase (NADP+) / methenyltetrahydrofolate cyclohydrolase: SFyv_0622.
Step 4: 10-Formyltetrahydrofolate <=> Tetrahydrofolate. Reaction R00943. No gene is listed for this step.

[Isoleucine biosynthesis, pyruvate => 2-oxobutanoate (module M00535, partly present)]
Step 1: Pyruvate <=> (R)-2-Methylmalate. Reaction R07399. No gene is listed for this step.
Step 2: (R)-2-Methylmalate <=> 2-Methylmaleate. (R)-2-Methylmalate <=> 2-Methylmaleate + H2O (R03896, EC 4.2.1.35). Catalysed by 3-isopropylmalate/(R)-2-methylmalate dehydratase large subunit: SFyv_0090; 3-isopropylmalate/(R)-2-methylmalate dehydratase small subunit: SFyv_0089.
Step 3: 2-Methylmaleate <=> D-erythro-3-Methylmalate. 2-Methylmaleate + H2O <=> D-erythro-3-Methylmalate (R03898, EC 4.2.1.35). Catalysed by 3-isopropylmalate/(R)-2-methylmalate dehydratase large subunit: SFyv_0090; 3-isopropylmalate/(R)-2-methylmalate dehydratase small subunit: SFyv_0089.
Step 4: D-erythro-3-Methylmalate <=> 2-Oxobutanoate. 2-Oxobutanoate + CO2 + NADH + H+ <=> D-erythro-3-Methylmalate + NAD+ (R00994, EC 1.1.1.85). Catalysed by 3-isopropylmalate dehydrogenase: SFyv_0091.

[Cysteine biosynthesis, methionine => cysteine (module M00609, partly present)]
Step 1: L-Methionine <=> S-Adenosyl-L-methionine. Orthophosphate + Diphosphate + S-Adenosyl-L-methionine <=> ATP + L-Methionine + H2O (R00177, EC 2.5.1.6). Catalysed by S-adenosylmethionine synthetase: SFyv_4253.
Step 2: S-Adenosyl-L-methionine <=> S-Adenosyl-L-homocysteine. Reaction R10404. No gene is listed for this step.
Step 3: S-Adenosyl-L-homocysteine <=> S-Ribosyl-L-homocysteine. S-Adenosyl-L-homocysteine + H2O <=> S-Ribosyl-L-homocysteine + Adenine (R00194, EC 3.2.2.9). Catalysed by adenosylhomocysteine nucleosidase: SFyv_0204.
Step 4: S-Ribosyl-L-homocysteine <=> L-Homocysteine. S-Ribosyl-L-homocysteine <=> (S)-4,5-Dihydroxypentane-2,3-dione + L-Homocysteine (R01291, EC 4.4.1.21). Catalysed by S-ribosylhomocysteine lyase: SFyv_3935.
Step 5: L-Homocysteine <=> L-Cystathionine. Reaction R10305. No gene is listed for this step.
Step 6: L-Cystathionine <=> L-Cysteine. Reaction R01001. No gene is listed for this step.

[Guanine ribonucleotide degradation, GMP => Urate (module M00959, partly present)]
Step 1: GMP <=> Guanosine. GMP + H2O <=> Guanosine + Orthophosphate (R01227, EC 3.1.3.5, 3.1.3.-). Catalysed by 5'-nucleotidase: SFyv_0878; 5'/3'-nucleotidase: SFyv_4015; 5'-nucleotidase / UDP-sugar diphosphatase: SFyv_0577; GMP/IMP 5'-nucleotidase: SFyv_4932.
Step 2: Guanosine <=> Guanine. Guanosine + Orthophosphate <=> Guanine + alpha-D-Ribose 1-phosphate (R02147, EC 2.4.2.1). Catalysed by purine-nucleoside phosphorylase: SFyv_6409; purine-nucleoside/S-methyl-5'-thioadenosine phosphorylase / adenosine deaminase: SFyv_3846; purine/pyrimidine-nucleoside phosphorylase: SFyv_0444.
Step 3: Guanine <=> Xanthine. Reaction R01676. No gene is listed for this step.
Step 4: Xanthine <=> Urate. Reaction R02103 (SFyv_4158, SFyv_4160, SFyv_4162), as in step 7 of module M00958.

[GDP-DDmanHep biosynthesis, sedoheptulose-7P => GDP-DDmanHep (module M01028, partly present)]
Step 1: Sedoheptulose 7-phosphate <=> D-glycero-alpha-D-manno-Heptose 7-phosphate (R09769, EC 5.3.1.28). Catalysed by D-sedoheptulose 7-phosphate isomerase: SFyv_0373.
Step 2: D-glycero-alpha-D-manno-Heptose 7-phosphate <=> D-glycero-alpha-D-manno-Heptose 1,7-bisphosphate. Reaction R09770. No gene is listed for this step.
Step 3: D-glycero-alpha-D-manno-Heptose 1,7-bisphosphate <=> D-glycero-alpha-D-manno-Heptose 1-phosphate. D-glycero-alpha-D-manno-Heptose 1,7-bisphosphate + H2O <=> D-glycero-alpha-D-manno-Heptose 1-phosphate + Orthophosphate (R09771, EC 3.1.3.83). Catalysed by D-glycero-D-manno-heptose 1,7-bisphosphate phosphatase: SFyv_0263.
Step 4: D-glycero-alpha-D-manno-Heptose 1-phosphate <=> GDP-D-glycero-alpha-D-manno-heptose. Reaction R09772. No gene is listed for this step.

[Further reactions]
3-Hydroxypropionyl-CoA <=> Propenoyl-CoA. 3-Hydroxypropionyl-CoA <=> Propenoyl-CoA + H2O (R03045, EC 4.2.1.17). Catalysed by 3-hydroxyacyl-CoA dehydrogenase / enoyl-CoA hydratase / 3-hydroxybutyryl-CoA epimerase: SFyv_3510; 3-hydroxyacyl-CoA dehydrogenase / enoyl-CoA hydratase / 3-hydroxybutyryl-CoA epimerase / enoyl-CoA isomerase: SFyv_5659.
Propenoyl-CoA <=> Propanoyl-CoA. Propanoyl-CoA + NADP+ <=> Propenoyl-CoA + NADPH + H+ (R00919, EC 1.3.1.-). Catalysed by acrylyl-CoA reductase (NADPH): SFyv_4770.
(R)-Methylmalonyl-CoA <=> Succinyl-CoA (R00833, EC 5.4.99.2). Catalysed by methylmalonyl-CoA mutase: SFyv_4209.
Acetaldehyde <=> Acetyl-CoA. Acetaldehyde + CoA + NAD+ <=> Acetyl-CoA + NADH + H+ (R00228, EC 1.2.1.10). Catalysed by acetaldehyde dehydrogenase / alcohol dehydrogenase: SFyv_1843.
3-Oxo-OPC8-CoA <=> OPC6-CoA. OPC6-CoA + Acetyl-CoA <=> CoA + 3-Oxo-OPC8-CoA (R07891, EC 2.3.1.16). Catalysed by acetyl-CoA acyltransferase: SFyv_3511, SFyv_5657.
3-Oxo-OPC6-CoA <=> OPC4-CoA. OPC4-CoA + Acetyl-CoA <=> CoA + 3-Oxo-OPC6-CoA (R07895, EC 2.3.1.16). Catalysed by acetyl-CoA acyltransferase: SFyv_3511, SFyv_5657.
3-Oxo-OPC4-CoA <=> (+)-7-Isojasmonic acid CoA. (+)-7-Isojasmonic acid CoA + Acetyl-CoA <=> CoA + 3-Oxo-OPC4-CoA (R07899, EC 2.3.1.16). Catalysed by acetyl-CoA acyltransferase: SFyv_3511, SFyv_5657.
2-Oxoglutarate <=> L-Glutamate. L-Glutamate + NADP+ + H2O <=> 2-Oxoglutarate + Ammonia + NADPH + H+ (R00248, EC 1.4.1.13, 1.4.1.4). Catalysed by glutamate dehydrogenase (NADP+): SFyv_2144; glutamate synthase (NADPH) large chain: SFyv_4714; glutamate synthase (NADPH) small chain: SFyv_4716.
5'-Methylthioadenosine <=> 5-Methylthio-D-ribose. 5'-Methylthioadenosine + H2O <=> Adenine + 5-Methylthio-D-ribose (R01401, EC 3.2.2.9). Catalysed by adenosylhomocysteine nucleosidase: SFyv_0204.
5'-Methylthioadenosine <=> S-Methyl-5-thio-D-ribose 1-phosphate. 5'-Methylthioadenosine + Orthophosphate <=> Adenine + S-Methyl-5-thio-D-ribose 1-phosphate (R01402, EC 2.4.2.28). Catalysed by purine-nucleoside/S-methyl-5'-thioadenosine phosphorylase / adenosine deaminase: SFyv_3846.
4-Methylthio-2-oxobutanoic acid <=> L-Methionine. 4-Methylthio-2-oxobutanoic acid + L-Glutamate <=> L-Methionine + 2-Oxoglutarate (R07396, EC 2.6.1.57). Catalysed by aromatic-amino-acid transaminase: SFyv_6031.
trans-Anhydromevalonate 5-phosphate <=> Isopentenyl phosphate. trans-Anhydromevalonate 5-phosphate <=> Isopentenyl phosphate + CO2 (R12895, EC 4.1.1.126). Catalysed by flavin prenyltransferase: SFyv_3467, SFyv_4008.
L-Lysine <=> D-Lysine (R00460, EC 5.1.1.10). Catalysed by amino-acid racemase: SFyv_4136.
2-Oxoadipate <=> (R)-2-Hydroxyglutarate. 2-Oxoadipate + Oxygen <=> (R)-2-Hydroxyglutarate + CO2 (R13011, EC 1.13.11.93). Catalysed by 2-oxoadipate dioxygenase/decarboxylase: SFyv_2618.
(R)-2-Hydroxyglutarate <=> 2-Oxoglutarate (R13036, EC 1.1.-.-). Catalysed by (R)-2-hydroxyglutarate dehydrogenase: SFyv_2515.
Hydroxypyruvate <=> D-Glycerate. D-Glycerate + NAD+ <=> Hydroxypyruvate + NADH + H+ (R01388, EC 1.1.1.81). Catalysed by glyoxylate/hydroxypyruvate/2-ketogluconate reductase: SFyv_5183; glyoxylate/hydroxypyruvate reductase: SFyv_1531.
D-Glycerate <=> 2-Phospho-D-glycerate. D-Glycerate + ATP <=> 2-Phospho-D-glycerate + ADP (R08572, EC 2.7.1.165). Catalysed by glycerate 2-kinase: SFyv_4587.
2-Phosphoglycolate <=> Glycolate. 2-Phosphoglycolate + H2O <=> Glycolate + Orthophosphate (R01334, EC 3.1.3.18). Catalysed by phosphoglycolate phosphatase: SFyv_4910.
Glycolate + Oxygen <=> Glyoxylate + Hydrogen peroxide (R00475, EC 1.1.3.15). Catalysed by glycolate dehydrogenase FAD-linked subunit: SFyv_4385; glycolate dehydrogenase FAD-binding subunit: SFyv_4384; glycolate dehydrogenase iron-sulfur subunit: SFyv_4382.
Hydroxypyruvate <=> D-Glycerate. D-Glycerate + NADP+ <=> Hydroxypyruvate + NADPH + H+ (R01392, EC 1.1.1.79, 1.1.1.81). Catalysed by glyoxylate/hydroxypyruvate/2-ketogluconate reductase: SFyv_5183; glyoxylate/hydroxypyruvate reductase: SFyv_1531.
Uridine <=> alpha-D-Ribose 1-phosphate. Uridine + Orthophosphate <=> Uracil + alpha-D-Ribose 1-phosphate (R01876, EC 2.4.2.2, 2.4.2.3). Catalysed by uridine phosphorylase: SFyv_5640; purine/pyrimidine-nucleoside phosphorylase: SFyv_0444.
D-Ribulose 1-phosphate <=> Glycerone phosphate. D-Ribulose 1-phosphate <=> Glycerone phosphate + Glycolaldehyde (R12696, EC 4.1.2.17). Catalysed by L-fuculose-phosphate aldolase: SFyv_4081.
beta-D-Glucuronoside <=> D-Glucuronate. H2O + beta-D-Glucuronoside <=> D-Glucuronate + Alcohol (R01478, EC 3.2.1.31). Catalysed by beta-glucuronidase: SFyv_2398.
Xylitol <=> D-Xylulose. Xylitol + NAD+ <=> D-Xylulose + NADH + H+ (R01896, EC 1.1.1.14). Catalysed by L-iditol 2-dehydrogenase: SFyv_2128.
D-Xylulose <=> D-Xylulose 5-phosphate. ATP + D-Xylulose <=> ADP + D-Xylulose 5-phosphate (R01639, EC 2.7.1.17). Catalysed by xylulokinase: SFyv_5214.
trans-Cinnamate <=> cis-3-(3-Carboxyethenyl)-3,5-cyclohexadiene-1,2-diol. trans-Cinnamate + Oxygen + NADH + H+ <=> cis-3-(3-Carboxyethenyl)-3,5-cyclohexadiene-1,2-diol + NAD+ (R06783, EC 1.14.12.19). Catalysed by 3-phenylpropionate/trans-cinnamate dioxygenase ferredoxin reductase component: SFyv_3753; 3-phenylpropionate/trans-cinnamate dioxygenase subunit alpha: SFyv_3749; 3-phenylpropionate/trans-cinnamate dioxygenase subunit beta: SFyv_3750; 3-phenylpropionate/trans-cinnamate dioxygenase ferredoxin component: SFyv_3751.
cis-3-(3-Carboxyethenyl)-3,5-cyclohexadiene-1,2-diol <=> trans-2,3-Dihydroxycinnamate. cis-3-(3-Carboxyethenyl)-3,5-cyclohexadiene-1,2-diol + NAD+ <=> trans-2,3-Dihydroxycinnamate + NADH + H+ (R06785, EC 1.3.1.87). Catalysed by 2,3-dihydroxy-2,3-dihydrophenylpropionate dehydrogenase: SFyv_3752.
(GlcA)2 (GlcNAc)1 (S)1 <=> (GlcA)1 (GlcNAc)1 (S)1. G13040 + H2O <=> G09660 + D-Glucuronate (R07818, EC 3.2.1.31). Catalysed by beta-glucuronidase: SFyv_2398.
5-Carboxy-2-pentenoyl-CoA <=> (3S)-3-Hydroxyadipyl-CoA. 5-Carboxy-2-pentenoyl-CoA + H2O <=> (3S)-3-Hydroxyadipyl-CoA (R06942, EC 4.2.1.17). Catalysed by 3-hydroxyacyl-CoA dehydrogenase / enoyl-CoA hydratase / 3-hydroxybutyryl-CoA epimerase: SFyv_3510; 3-hydroxyacyl-CoA dehydrogenase / enoyl-CoA hydratase / 3-hydroxybutyryl-CoA epimerase / enoyl-CoA isomerase: SFyv_5659.
(3S)-3-Hydroxyadipyl-CoA <=> 3-Oxoadipyl-CoA. (3S)-3-Hydroxyadipyl-CoA + NAD+ <=> 3-Oxoadipyl-CoA + NADH + H+ (R06941, EC 1.1.1.35). Catalysed by 3-hydroxyacyl-CoA dehydrogenase / enoyl-CoA hydratase / 3-hydroxybutyryl-CoA epimerase: SFyv_3510; 3-hydroxyacyl-CoA dehydrogenase / enoyl-CoA hydratase / 3-hydroxybutyryl-CoA epimerase / enoyl-CoA isomerase: SFyv_5659.
3-Oxoadipyl-CoA <=> Succinyl-CoA. Succinyl-CoA + Acetyl-CoA <=> CoA + 3-Oxoadipyl-CoA (R00829, EC 2.3.1.16). Catalysed by acetyl-CoA acyltransferase: SFyv_3511, SFyv_5657.
3,4-Dihydroxy-L-phenylalanine <=> 4,5-seco-Dopa. 3,4-Dihydroxy-L-phenylalanine + Oxygen <=> 4,5-seco-Dopa (R08836, EC 1.13.11.-). Catalysed by 4,5-DOPA dioxygenase extradiol: SFyv_4472.
Coproporphyrin III <=> Fe-coproporphyrin III. Fe-coproporphyrin III + 2 H+ <=> Coproporphyrin III + Fe2+ (R11329, EC 4.99.1.9). Catalysed by protoporphyrin/coproporphyrin ferrochelatase: SFyv_0571.
L-Leucine <=> 4-Methyl-2-oxopentanoate. L-Leucine + 2-Oxoglutarate <=> 4-Methyl-2-oxopentanoate + L-Glutamate (R01090, EC 2.6.1.42). Catalysed by branched-chain amino acid aminotransferase: SFyv_5560.
Oxaloacetate <=> L-Aspartate. L-Aspartate + 2-Oxoglutarate <=> Oxaloacetate + L-Glutamate (R00355, EC 2.6.1.1). Catalysed by aspartate aminotransferase: SFyv_1307.
Pyruvate <=> L-Alanine. L-Alanine + 2-Oxoglutarate <=> Pyruvate + L-Glutamate (R00258, EC 2.6.1.2). Catalysed by alanine-synthesizing transaminase: SFyv_3440.
N-Acetyl-L-citrulline <=> L-Citrulline. N-Acetyl-L-citrulline + H2O <=> Acetate + L-Citrulline (R09107, EC 3.5.1.16). Catalysed by acetylornithine deacetylase: SFyv_5841.
Anthraniloyl-CoA <=> 2-Methylquinolin-4-ol. Anthraniloyl-CoA + 2 Malonyl-CoA <=> 2-Methylquinolin-4-ol + 3 CO2 + 3 CoA (R12049, EC 2.3.1.-). Catalysed by acyl carrier protein: SFyv_1635, SFyv_4395.
Indoleglycerol phosphate <=> Indole. Indoleglycerol phosphate <=> Indole + D-Glyceraldehyde 3-phosphate (R02340, EC 4.2.1.20). Catalysed by tryptophan synthase alpha chain: SFyv_1873; tryptophan synthase beta chain: SFyv_1874.
Acetate <=> Acetyl-CoA. ATP + Acetate + CoA <=> AMP + Diphosphate + Acetyl-CoA (R00235, EC 6.2.1.1). Catalysed by acetyl-CoA synthetase: SFyv_5999.
CO2 <=> Formate. CO2 + Hydrogen <=> Formate (R12754, EC 1.17.98.5). Catalysed by formate dehydrogenase (hydrogenase) / hydrogen-dependent carbon dioxide reductase: SFyv_6015.
5,10-Methylenetetrahydrofolate <=> 5-Methyltetrahydrofolate. 5-Methyltetrahydrofolate + NAD+ <=> 5,10-Methylenetetrahydrofolate + NADH + H+ (R07168, EC 1.5.1.54). Catalysed by methylenetetrahydrofolate reductase (NADH): SFyv_5812.
Thiamin monophosphate <=> Thiamine. Thiamin monophosphate + H2O <=> Thiamine + Orthophosphate (R02135, EC 3.1.3.1, 3.1.3.100). Catalysed by alkaline phosphatase: SFyv_0314; ribosome biogenesis GTPase / thiamine phosphate phosphatase: SFyv_6271.
Uracil <=> 5,6-Dihydrouracil. 5,6-Dihydrouracil + NAD+ <=> Uracil + NADH + H+ (R00977, EC 1.3.1.1). Catalysed by dihydropyrimidine dehydrogenase (NAD+) subunit PreT: SFyv_3239; dihydropyrimidine dehydrogenase (NAD+) subunit PreA: SFyv_3242.
Thymine <=> (R)-5,6-Dihydrothymine. (R)-5,6-Dihydrothymine + NAD+ <=> Thymine + NADH + H+ (R11026, EC 1.3.1.1). Catalysed by dihydropyrimidine dehydrogenase (NAD+) subunit PreT: SFyv_3239; dihydropyrimidine dehydrogenase (NAD+) subunit PreA: SFyv_3242.
5-Hydroxyisourate <=> 5-Hydroxy-2-oxo-4-ureido-2,5-dihydro-1H-imidazole-5-carboxylate. 5-Hydroxyisourate + H2O <=> 5-Hydroxy-2-oxo-4-ureido-2,5-dihydro-1H-imidazole-5-carboxylate (R06601, EC 3.5.2.17). Catalysed by 5-hydroxyisourate hydrolase: SFyv_2951.
L-Threonine <=> 2-Oxobutanoate. L-Threonine <=> 2-Oxobutanoate + Ammonia (R00996, EC 4.3.1.19). Catalysed by threonine dehydratase: SFyv_4583, SFyv_5562.
7,8-Dihydroneopterin 3'-triphosphate <=> 6-Pyruvoyltetrahydropterin. 7,8-Dihydroneopterin 3'-triphosphate <=> 6-Pyruvoyltetrahydropterin + Triphosphate (R04286, EC 4.2.3.12). Catalysed by 6-pyruvoyltetrahydropterin/6-carboxytetrahydropterin synthase: SFyv_4032.
N-Acetyl-D-mannosamine <=> N-Acetyl-D-mannosamine 6-phosphate. ATP + N-Acetyl-D-mannosamine <=> ADP + N-Acetyl-D-mannosamine 6-phosphate (R02705, EC 2.7.1.60). Catalysed by N-acylmannosamine kinase: SFyv_4723.
Ammonia <=> L-Glutamine. ATP + L-Glutamate + Ammonia <=> ADP + Orthophosphate + L-Glutamine (R00253, EC 6.3.1.2). Catalysed by glutamine synthetase: SFyv_5690.
(2R)-3-Sulfolactate <=> 3-Sulfopyruvate. (2R)-3-Sulfolactate + NAD+ <=> 3-Sulfopyruvate + NADH + H+ (R07136, EC 1.1.1.37). Catalysed by malate dehydrogenase: SFyv_4749.
O-Phospho-L-homoserine <=> L-Threonine. O-Phospho-L-homoserine + H2O <=> L-Threonine + Orthophosphate (R01466, EC 4.2.3.1). Catalysed by threonine synthase: SFyv_0005.
Palmitoyl-CoA <=> 3-Dehydrosphinganine. Palmitoyl-CoA + L-Serine <=> 3-Dehydrosphinganine + CoA + CO2 (R01281, EC 2.3.1.50). Catalysed by serine palmitoyltransferase: SFyv_4397.
Reduced FMN <=> FMN. Reduced FMN + NAD+ <=> FMN + NADH + H+ (R05705, EC 1.5.1.36, 1.5.1.41). Catalysed by flavin reductase (NADH): SFyv_6345; NAD(P)H-flavin reductase: SFyv_5655.
1-Dephospho-KDO2-lipid A <=> 1-PEtN-KDO2-lipid A. Phosphatidylethanolamine + 1-Dephospho-KDO2-lipid A <=> Diacylglycerol + 1-PEtN-KDO2-lipid A (R12202, EC 2.7.8.43). Catalysed by lipid A ethanolaminephosphotransferase: SFyv_5965.
L-Serine <=> Pyruvate. L-Serine <=> Pyruvate + Ammonia (R00220, EC 4.3.1.17, 4.3.1.19). Catalysed by L-serine dehydratase: SFyv_2077, SFyv_4077, SFyv_4576; threonine dehydratase: SFyv_4583, SFyv_5562.
8-Amino-7-(carboxyamino)nonanoate <=> Dethiobiotin. 8-Amino-7-(carboxyamino)nonanoate + ATP <=> Dethiobiotin + ADP + Orthophosphate (R12934, EC 6.3.3.3). Catalysed by dethiobiotin synthetase: SFyv_1029, SFyv_2362.
Decaprenol phosphate + UDP-N-acetyl-D-glucosamine <=> GlcNAc-pyrophosphoryldecaprenol. UDP-N-acetyl-D-glucosamine + Decaprenol phosphate <=> UMP + GlcNAc-pyrophosphoryldecaprenol (R12075, EC 2.7.8.35). Catalysed by UDP-GlcNAc:undecaprenyl-phosphate/decaprenyl-phosphate GlcNAc-1-phosphate transferase: SFyv_5575.
S-Adenosyl-L-methionine <=> S-Adenosyl-L-homocysteine. S-Adenosyl-L-methionine + DNA cytosine <=> S-Adenosyl-L-homocysteine + 5-Methylcytosine in DNA (R04858, EC 2.1.1.37). Catalysed by DNA (cytosine-5)-methyltransferase 1: SFyv_2936.
1D-myo-Inositol 3-phosphate <=> myo-Inositol. 1D-myo-Inositol 3-phosphate + H2O <=> myo-Inositol + Orthophosphate (R01187, EC 3.1.3.25). Catalysed by myo-inositol-1(or 4)-monophosphatase: SFyv_3743.
6-Phospho-D-gluconate <=> 2-Dehydro-3-deoxy-6-phospho-D-gluconate. 6-Phospho-D-gluconate <=> 2-Dehydro-3-deoxy-6-phospho-D-gluconate + H2O (R02036, EC 4.2.1.12). Catalysed by phosphogluconate dehydratase: SFyv_2728.
(S)-Malate <=> Pyruvate + CO2. (S)-Malate + NADP+ <=> Pyruvate + CO2 + NADPH + H+ (R00216, EC 1.1.1.40). Catalysed by malate dehydrogenase (oxaloacetate-decarboxylating)(NADP+): SFyv_3639.
sn-Glycerol 3-phosphate <=> 1-Acyl-sn-glycerol 3-phosphate. sn-Glycerol 3-phosphate + Acyl-CoA <=> 1-Acyl-sn-glycerol 3-phosphate + CoA (R00851, EC 2.3.1.15). Catalysed by glycerol-3-phosphate O-acyltransferase: SFyv_6047.
